# De Novo Triacylglycerol Biosynthesis TG(20:3(5Z,8Z,11Z)/20:3(8Z,11Z,14Z)/22:1(13Z)) (SMP0076610, PW077626)

Organism: Bos taurus
Category: Metabolite Pathway / Metabolic
Propagated by homology from SMP0034913

## Steps
1. NADH + Dihydroxyacetone phosphate + Hydrogen Ion => NAD + Glycerol 3-phosphate; catalyst: Glycerol-3-phosphate dehydrogenase [NAD(+)], cytoplasmic (GPD1)
2. Meadoyl-CoA + Glycerol 3-phosphate => Coenzyme A + LPA(20:3(5Z,8Z,11Z)/0:0); catalyst: Dihydroxyacetone phosphate acyltransferase (GNPAT)
3. Transport: LPA(20:3(5Z,8Z,11Z)/0:0) [Mitochondrial Outer Membrane] => LPA(20:3(5Z,8Z,11Z)/0:0) [Endoplasmic Reticulum Membrane]
4. Dihomo-gamma-Linolenoyl-CoA + LPA(20:3(5Z,8Z,11Z)/0:0) => Coenzyme A + PA(20:3(5Z,8Z,11Z)/20:3(8Z,11Z,14Z)); catalyst: 1-acyl-sn-glycerol-3-phosphate acyltransferase alpha (AGPAT1)
5. Water + PA(20:3(5Z,8Z,11Z)/20:3(8Z,11Z,14Z)) => DG(20:3(5Z,8Z,11Z)/20:3(8Z,11Z,14Z)/0:0) + Phosphate; catalyst: Lipin 1 (LPIN1)
6. DG(20:3(5Z,8Z,11Z)/20:3(8Z,11Z,14Z)/0:0) + Erucoyl-CoA => Coenzyme A + TG(20:3(5Z,8Z,11Z)/20:3(8Z,11Z,14Z)/22:1(13Z)); catalyst: Diacylglycerol O-acyltransferase 1 (DGAT1)

## Linked pathways
Glycolysis via Dihydroxyacetone phosphate

## Proteins
Glycerol-3-phosphate dehydrogenase [NAD(+)], cytoplasmic (GPD1, Q5EA88); Dihydroxyacetone phosphate acyltransferase (GNPAT, A4IF87); Lipin 1 (LPIN1, E1BPE8); Diacylglycerol O-acyltransferase 1 (DGAT1, Q8MK44); 1-acyl-sn-glycerol-3-phosphate acyltransferase alpha (AGPAT1, Q95JH2)

## Metabolites
Coenzyme A; DG(20:3(5Z,8Z,11Z)/20:3(8Z,11Z,14Z)/0:0); Dihomo-gamma-Linolenoyl-CoA; Dihydroxyacetone phosphate; Erucoyl-CoA; Glycerol 3-phosphate; Hydrogen Ion; LPA(20:3(5Z,8Z,11Z)/0:0); Meadoyl-CoA; NAD; NADH; PA(20:3(5Z,8Z,11Z)/20:3(8Z,11Z,14Z)); Phosphate; TG(20:3(5Z,8Z,11Z)/20:3(8Z,11Z,14Z)/22:1(13Z)); Water

## Description
A triglyceride (TG, triacylglycerol, TAG, or triacylglyceride) is an ester derived from glycerol and three fatty acids. Triglycerides are the main constituents of body fat in humans and other animals, as well as vegetable fat. They are also present in the blood to enable the bidirectional transference of adipose fat and blood glucose from the liver, and are a major component of human skin oils (Wikipedia). De novo biosynthesis of triglycerides is also known as the phosphatidic acid pathway, and it is mainly associated with the liver and adipose tissue. All membrane-localized enzymes are coloured dark green in the image. First, dihydroxyacetone phosphate (or glycerone phosphate) from glycolysis is used by the cytosolic enzyme glycerol-3-phosphate dehydrogenase [NAD(+)] to synthesize sn-glycerol 3-phosphate. Second, the mitochondrial outer membrane enzyme glycerol-3-phosphate acyltransferase esterifies an acyl-group to the sn-1 position of sn-glycerol 3-phosphate to form 1-acyl-sn-glycerol 3-phosphate (lysophosphatidic acid or LPA). The next three steps are localized to the endoplasmic reticulum membrane. The enzyme 1-acyl-sn-glycerol-3-phosphate acyltransferase converts LPA into phosphatidic acid (1,2-diacyl-sn-glycerol 3-phosphate) by esterifying an acyl-group to the sn-2 position of the glycerol backbone. Next, magnesium-dependent phosphatidate phosphatase catalyzes the conversion of phosphatidic acid into diacylglycerol. Last, the enzyme diacylglycerol O-acyltransferase synthesizes triacylglycerol from diacylglycerol and a fatty acyl-CoA.

## References
PMID 8944226, PMID 16305752, PMID 11860120, PMID 19393038, PMID 11827942, PMID 12077321